AGORA2 Klebsiella pneumoniae 500 1420: Tyrosine metabolism
Organism: Klebsiella pneumoniae 500 1420
20 reactions and 50 genes.
Reactions are grouped by the subsystem they have in other AGORA2 strains.

1. 3, 4-Dihydroxyphenylethyleneglycol:NAD+ Oxidoreductase (34DHOXPEGOX), EC 1.1.1.1
   3,4-Dihydroxymandelaldehyde + H+ + NADH <=> 3,4-Dihydroxyphenylethyleneglycol + NAD+  (cytoplasm)
   Genes: WP_004151164.1 or WP_004151427.1 or J052_RS00435 or J052_RS11225 or J052_RS13265 or J052_RS12065 or WP_002904422.1 or WP_004151585.1 or J052_RS01270 or J052_RS23660 or WP_002886990.1 or WP_002901714.1 or J052_RS10250 or WP_002901258.1
   Rhea 31150; KEGG R04880; MetaNetX MNXR94833

2. 3-Hydroxyphenylacetate,NADH:oxygen oxidoreductase (3-hydroxylating) (3HPHACOX), EC 1.14.13.3
   3-Hydroxyphenylacetate + H+ + NADH + O2 => (3,4-dihydroxyphenyl)acetate + H2O + NAD+  (cytoplasm)
   Genes: WP_002887467.1 or J052_RS23195
   MetaNetX MNXR15304

3. 3,4-dihydroxyphenylacetate 2,3-dioxygenase (DHPDO), EC 1.13.11.15
   (3,4-dihydroxyphenyl)acetate + O2 => 5-Carboxymethyl-2-hydroxymuconate semialdehyde + H+  (cytoplasm)
   Genes: J052_RS23165 or WP_002887492.1 or WP_002887492.1 or J052_RS23165
   MetaNetX MNXR56777

4. 4 carboxy 2 hydroxymuconate 6 semialdehyde dehydrogenase (4C2HM6SADH), EC 1.1.1.312
   5-Carboxymethyl-2-hydroxymuconate semialdehyde + H2O + NAD+ => 5-Carboxymethyl-2-hydroxymuconate + 2 H+ + NADH  (cytoplasm)
   Genes: J052_RS23160 or WP_002887494.1
   MetaNetX MNXR56603

5. 5 carboxymethyl 2 hydroxymuconate delta isomerase (5CM2HMUDI), EC 5.3.3.10
   5-Carboxymethyl-2-hydroxymuconate <=> 5-Carboxy-2-oxohept-3-enedioate  (cytoplasm)
   Genes: J052_RS23170
   MetaNetX MNXR81415

6. 5 carboxy 2 oxohept 3 enedioate decarboxylation (5C2O3EDDC), EC 4.1.1.68
   5-Carboxy-2-oxohept-3-enedioate + H+ => 2-Hydroxyhepta-2-4-dienedioate + CO2  (cytoplasm)
   Genes: J052_RS23155 or J052_RS23150
   MetaNetX MNXR85217

7. 2-hydroxyhepta-2,4-diene-1,7-dioate isomerase (HHDDI), EC 4.1.1.68
   2-Hydroxyhepta-2-4-dienedioate <=> 2-Oxohept-3-ene-1,7-dioate  (cytoplasm)
   Genes: J052_RS23150 or J052_RS23155 or WP_002887498.1 or WP_002887500.1
   MetaNetX MNXR85184

8. 2-oxo-hept-3-ene-1,7-dioate hydratase (OHEDH), EC 4.2.1.-
   2-Oxohept-3-ene-1,7-dioate + H2O => 2,4-Dihydroxyhept-2-enedioate  (cytoplasm)
   Genes: WP_002887487.1 or J052_RS23175
   MetaNetX MNXR83522

9. 2,4-dihydroxyhept-2-ene-1,7-dioic acid aldolase (DHEDAA), EC 4.1.2.52
   2,4-Dihydroxyhept-2-enedioate => Pyruvate + Succinic semialdehyde  (cytoplasm)
   Genes: J052_RS23180
   MetaNetX MNXR59271

10. Dopachrome Tautomerase (DCT), EC 5.3.3.12
   L-dopachromate <=> 5,6-dihydroxyindole-2-carboxylate  (cytoplasm)
   Genes: J052_RS00300
   MetaNetX MNXR97199

11. 3-Maleylpyruvate cis-trans-isomerase (MPTI)
   Maleylpyruvate <=> 3-Fumarylpyruvate  (cytoplasm)
   Genes: WP_002891856.1 or WP_002920140.1

12. prephenate dehydrogenase (PPND), EC 1.3.1.12
   NAD+ + Prephenate => 3-(4-hydroxyphenyl)pyruvate + CO2 + NADH  (cytoplasm)
   Genes: J052_RS06315
   MetaNetX MNXR4402

13. 4-Hydroxyphenylpyruvate:Oxygen Oxidoreductase (34HPPOR), EC 1.13.11.27
   3-(4-hydroxyphenyl)pyruvate + O2 => CO2 + homogentisate  (cytoplasm)
   Genes: WP_004151843.1 or J052_RS10645 or J052_RS10645 or WP_004151843.1
   Rhea 16192; KEGG R02521; MetaNetX MNXR94843

14. 4-Hydroxyphenylpyruvate:oxygen oxidoreductase (decarboxylating) (34HPPORdc)
   2 3-(4-hydroxyphenyl)pyruvate + O2 => 2 4-hydroxyphenylacetate + 2 CO2  (cytoplasm)
   Genes: WP_002896406.1

15. 4-hydroxyphenylacetate,nadh[c]:oxygen oxidoreductase (3-hydroxylating) (4HP34DHPD), EC 1.14.13.3
   4-hydroxyphenylacetate + H+ + NADH + O2 => (3,4-dihydroxyphenyl)acetate + H2O + NAD+  (cytoplasm)
   Genes: J052_RS23195 or WP_002887467.1
   MetaNetX MNXR72011

16. Tyrosine Transaminase (TYRTA), EC 2.6.1.1, 2.6.1.5, 2.6.1.57, 2.6.1.9
   2-Oxoglutarate + L-tyrosine <=> 3-(4-hydroxyphenyl)pyruvate + L-glutamate  (cytoplasm)
   Genes: J052_RS14330 or J052_RS19270 or J052_RS19265 or J052_RS20395 or J052_RS17025 or J052_RS25030 or J052_RS14310 or ((J052_RS08605 or WP_002912220.1) and unknown gene)
   KEGG R00734; MetaNetX MNXR105000

17. PrephenateNADP+ oxidoreductase(decarboxylating) (PPND2), EC 1.3.1.13
   NADP+ + Prephenate => 3-(4-hydroxyphenyl)pyruvate + CO2 + NADPH  (cytoplasm)
   Genes: J052_RS06315
   MetaNetX MNXR4403

18. ATP:[protein]-L-tyrosine O-phosphotransferase (receptor-type) (PTPT)
   ATP + H+ + Protein tyrosine <=> Protein Tyrosine Phosphate + ADP  (cytoplasm)
   Genes: WP_002906026.1 or WP_004141189.1 or WP_002917727.1 or WP_002888340.1

19. Catechol O-Methyltransferase (RE2124C), EC 2.1.1.6
   S-Adenosyl-L-methionine + Tyramine => N-methyltyraminium + S-Adenosyl-L-homocysteine + H+  (cytoplasm)
   Genes: J052_RS05045
   MetaNetX MNXR7608

20. Tyramine:Oxygen Oxidoreductase (Deaminating) (Flavin-Containing) (Cytosol) (TYROXDAc), EC 1.4.3.21, 1.4.3.4, 1.4.9.2, 1.4.99.4
   H2O + O2 + Tyramine => (4-hydroxyphenyl)acetaldehyde + Hydrogen peroxide + Ammonium  (cytoplasm)
   Genes: J052_RS14180
   KEGG R02382; MetaNetX MNXR104996

Genes: WP_004151164.1, WP_004151427.1, J052_RS00435, J052_RS11225, J052_RS13265, J052_RS12065, WP_002904422.1, WP_004151585.1, J052_RS01270, J052_RS23660, WP_002886990.1, WP_002901714.1, J052_RS10250, WP_002901258.1, WP_004151843.1, J052_RS10645, WP_002896406.1, WP_002887467.1, J052_RS23195, J052_RS23160, WP_002887494.1, J052_RS23155, J052_RS23150, J052_RS23170, J052_RS00300, J052_RS23180, J052_RS23165, WP_002887492.1, WP_002887498.1, WP_002887500.1, WP_002891856.1, WP_002920140.1, WP_002887487.1, J052_RS23175, J052_RS06315, WP_002906026.1, WP_004141189.1, WP_002917727.1, WP_002888340.1, J052_RS05045, J052_RS14180, J052_RS14330, J052_RS19270, J052_RS19265, J052_RS20395, J052_RS17025, J052_RS25030, J052_RS14310, J052_RS08605, WP_002912220.1